Pathway: RNA polymerase - Fusobacterium animalis 4_8
KEGG pathway fus03020
Organism: Fusobacterium animalis 4_8 (Prokaryotes > Bacteria > Fusobacteriota > Fusobacterium)
Genes are placed on KEGG's reference pathway by orthology. The organism may not use every step.
Only part of this genome's gene assignments is listed here.
Class: Genetic Information Processing > Transcription

[Genes]
- HMPREF0409_00988: DNA-directed RNA polymerase subunit alpha [K03040; EC 2.7.7.6]
- HMPREF0409_02037: DNA-directed RNA polymerase subunit beta [K03043; EC 2.7.7.6]
- HMPREF0409_02038: DNA-directed RNA polymerase subunit beta' [K03046; EC 2.7.7.6]
- HMPREF0409_02041: DNA-directed RNA polymerase, omega subunit [K03060; EC 2.7.7.6]
